Cardiolipin Biosynthesis CL(a-13:0/a-17:0/i-12:0/i-15:0) (SMP0044405, PW045309)

Organism: Homo sapiens
Category: Disease

Summary:
Cardiolipin (CL) is an important component of the inner mitochondrial membrane where it constitutes about 20% of the total lipid composition. It is essential for the optimal function of numerous enzymes that are involved in mitochondrial energy metabolism. (Wikipedia) Cardiolipin biosynthesis occurs mainly in the mitochondria, but there also exists an alternative synthesis route for CDP-diacylglycerol that takes place in the endoplasmic reticulum. This second route may supplement this pathway. All membrane-localized enzymes are coloured dark green in the image. First, dihydroxyacetone phosphate (or glycerone phosphate) from glycolysis is used by the cytosolic enzyme glycerol-3-phosphate dehydrogenase [NAD(+)] to synthesize sn-glycerol 3-phosphate. Second, the mitochondrial outer membrane enzyme glycerol-3-phosphate acyltransferase esterifies an acyl-group to the sn-1 position of sn-glycerol 3-phosphate to form 1-acyl-sn-glycerol 3-phosphate (lysophosphatidic acid or LPA). Third, the enzyme 1-acyl-sn-glycerol-3-phosphate acyltransferase converts LPA into phosphatidic acid (PA or 1,2-diacyl-sn-glycerol 3-phosphate) by esterifying an acyl-group to the sn-2 position of the glycerol backbone. PA is then transferred to the inner mitochondrial membrane to continue cardiolipin synthesis. Fourth, magnesium-dependent phosphatidate cytidylyltransferase catalyzes the conversion of PA into CDP-diacylglycerol. Fifth, CDP-diacylglycerol--glycerol-3-phosphate 3-phosphatidyltransferase synthesizes phosphatidylglycerophosphate (PGP). Sixth, phosphatidylglycerophosphatase and protein-tyrosine phosphatase dephosphorylates PGP to form phosphatidylglycerol (PG). Last, cardiolipin synthase catalyzes the synthesis of cardiolipin by transferring a phosphatidyl group from a second CDP-diacylglycerol to PG. It requires a divalent metal cation cofactor. Newly synthesized cardiolipins undergo remodeling, a process carried out by the enzyme tafazzin. A mutated tafazzin gene disrupts this post-synthetic remodeling and causes Barth syndrome (BTHS), an X-linked human disease (PMID: 16973164). BTHS patients seem to lack acyl specificity and consequently, many potential cardiolipin species can exist (PMID: 16226238).

Reactions and transport:
1. NADH + Dihydroxyacetone phosphate + Hydrogen Ion => NAD + Glycerol 3-phosphate; enzyme: Glycerol-3-phosphate dehydrogenase [NAD(+)], cytoplasmic (GPD1)
2. Anteisotridecanoyl-CoA + Glycerol 3-phosphate => Coenzyme A + LPA(a-13:0/0:0); enzyme: Glycerol-3-phosphate acyltransferase 1, mitochondrial (GPAM)
3. Anteisoheptadecanoyl-CoA + LPA(a-13:0/0:0) => Coenzyme A + PA(a-13:0/a-17:0); enzyme: 1-acyl-sn-glycerol-3-phosphate acyltransferase epsilon (AGPAT5)
4. Cytidine triphosphate + PA(a-13:0/a-17:0) => CDP-DG(a-13:0/a-17:0) + Pyrophosphate; enzyme: Phosphatidate cytidylyltransferase 2 (CDS2); EC 2.7.7.41
5. CDP-DG(a-13:0/a-17:0) + Glycerol 3-phosphate => Cytidine monophosphate + PGP(a-13:0/a-17:0); enzyme: CDP-diacylglycerol--glycerol-3-phosphate 3-phosphatidyltransferase, mitochondrial (PGS1); EC 2.7.8.5
6. Water + PGP(a-13:0/a-17:0) => PG(a-13:0/a-17:0) + Phosphate; enzyme: Phosphatidylglycerophosphatase and protein-tyrosine phosphatase 1 (PTPMT1)
7. PG(a-13:0/a-17:0) + CDP-DG(i-12:0/i-15:0) => Cytidine monophosphate + CL(a-13:0/a-17:0/i-12:0/i-15:0); enzyme: Cardiolipin synthase (CRLS1)

Linked pathways:
Glycolysis via Dihydroxyacetone phosphate

Proteins:
Phosphatidate cytidylyltransferase 2 (CDS2, O95674); Cardiolipin synthase (CRLS1, Q9UJA2); CDP-diacylglycerol--glycerol-3-phosphate 3-phosphatidyltransferase, mitochondrial (PGS1, Q32NB8); Glycerol-3-phosphate acyltransferase 1, mitochondrial (GPAM, Q9HCL2); Glycerol-3-phosphate dehydrogenase [NAD(+)], cytoplasmic (GPD1, P21695); Phosphatidylglycerophosphatase and protein-tyrosine phosphatase 1 (PTPMT1, Q8WUK0); 1-acyl-sn-glycerol-3-phosphate acyltransferase epsilon (AGPAT5, Q9NUQ2)

Metabolites:
Anteisoheptadecanoyl-CoA; Anteisotridecanoyl-CoA; CDP-DG(a-13:0/a-17:0); CDP-DG(i-12:0/i-15:0); CL(a-13:0/a-17:0/i-12:0/i-15:0); Coenzyme A; Cytidine monophosphate; Cytidine triphosphate; Dihydroxyacetone phosphate; Glycerol 3-phosphate; Hydrogen Ion; LPA(a-13:0/0:0); NAD; NADH; PA(a-13:0/a-17:0); PG(a-13:0/a-17:0); PGP(a-13:0/a-17:0); Phosphate; Pyrophosphate; Water

References:
PMID 16678169, PMID 21173190, PMID 22409430, PMID 18238778, PMID 16460752, PMID 24549054, PMID 7772607, PMID 14702039, PMID 17974005